One subsystem of EMBL GEMs Roseburia inulinivorans DSM 16841, a genome-scale metabolic model of Roseburia inulinivorans DSM 16841: 11 reactions and 9 genes.
The model file names no subsystems; reactions are grouped by the subsystem or pathway that their identifiers have in BiGG, VMH, KEGG or MetaCyc, so a group may be only a fragment of its pathway.

1. Homoserine O trans acetylase, EC 2.3.1.31
   Acetyl-CoA + L-Homoserine <-> CoA + O Acetyl L homoserine  (cytosol)
   Genes: metA or LK408_RS00595

2. O acetylhomoserine  thiol  lyase, EC 2.5.1.49
   Hydrogen sulfide + O Acetyl L homoserine -> Acetate + H+ + L-Homocysteine  (cytosol)
   Genes: LK408_RS00595 or LK408_RS02060

3. Adenosylhomocysteinase, EC 3.3.1.1
   S-Adenosyl-L-homocysteine + H2O <-> Adenosine + L-Homocysteine  (cytosol)

4. METS, EC 2.1.1.13
   5-Methyltetrahydrofolate + L-Homocysteine -> L-Methionine + 5,6,7,8-Tetrahydrofolate  (cytosol)

5. Methionine adenosyltransferase, EC 2.5.1.6
   ATP + H2O + L-Methionine -> S-Adenosyl-L-methionine + Phosphate + Diphosphate  (cytosol)
   Genes: WP_006426987.1 or metK

6. Cytosine 5 methyltransferase, EC 2.1.1.37
   S-Adenosyl-L-methionine + Cytosine <-> S-Adenosyl-L-homocysteine + H+ + 5-Methylcytosine  (cytosol)
   Genes: dcm

7. S-adenosylhomocysteine nucleosidase, EC 3.2.2.9
   S-Adenosyl-L-homocysteine + H2O -> Adenine + S-Ribosyl-L-homocysteine  (cytosol)
   Genes: LK408_RS03330 or LK408_RS10370

8. S-ribosylhomocysteine cleavage enzyme, EC 4.4.1.21
   S-Ribosyl-L-homocysteine -> 4,5-dihydroxy-2,3-pentanedione + L-Homocysteine  (cytosol)
   Genes: LK408_RS16055

9. 4,5-dihydroxy-2,3-pentanedione cyclization (spontaneous)
   4,5-dihydroxy-2,3-pentanedione -> H2O + 4-hydroxy-5-methyl-3(2H)-furanone  (cytosol)
   Genes: none (spontaneous)

10. Homoserine O-succinyltransferase, EC 2.3.1.46
   L-Homoserine + Succinyl-CoA -> CoA + O-Succinyl-L-homoserine  (cytosol)
   Genes: metA

11. O-succinylhomoserine lyase (H2S), EC 2.5.1.48
   Hydrogen sulfide + O-Succinyl-L-homoserine -> H+ + L-Homocysteine + Succinate  (cytosol)
   Genes: LK408_RS00595

Genes: LK408_RS03330, LK408_RS10370, LK408_RS00595, LK408_RS02060, dcm, metA, WP_006426987.1, metK, LK408_RS16055

Subsystem: Methionine Metabolism